Pathway: Nitrogen cycle - Cellulomonas sp. H30R-01
KEGG pathway celh01310
Organism: Cellulomonas sp. H30R-01 (Prokaryotes > Bacteria > Actinomycetota > Cellulomonas)
The steps and any description are KEGG's general ones. This genome's genes are matched to them by orthology.
Class: Pathway map

Dissimilatory nitrate reduction, nitrate => ammonia (module M00530, complete in this genome):
Step 1: Nitrate => Nitrite. Nitrite + Acceptor + H2O <=> Nitrate + Reduced acceptor (R00798, EC 1.7.99.-). Catalysed by nitrate reductase / nitrite oxidoreductase, alpha subunit: GXP71_00310, GXP71_03475; nitrate reductase / nitrite oxidoreductase, beta subunit: narH (GXP71_00315), narH (GXP71_03470); nitrate reductase gamma subunit: narI (GXP71_00325), narI (GXP71_03460). Alternatively: Nitrate + Hydroquinone <=> Nitrite + Quinone + H2O (R09497, EC 1.7.5.1). Catalysed by nitrate reductase / nitrite oxidoreductase, alpha subunit: GXP71_00310, GXP71_03475; nitrate reductase / nitrite oxidoreductase, beta subunit: narH; nitrate reductase gamma subunit: narI.
Step 2: Nitrite => Ammonia. Ammonia + 3 NAD+ + 2 H2O <=> Nitrite + 3 NADH + 3 H+ (R00787, EC 1.7.1.15). Catalysed by nitrite reductase (NADH) large subunit: nirB (GXP71_10010), nirB (GXP71_16140); nitrite reductase (NADH) small subunit: nirD (GXP71_10005), nirD (GXP71_16145).

Denitrification, nitrate => nitrogen (module M00529, partly present):
Step 1: Nitrate => Nitrite. Reaction R00798 (GXP71_00310, GXP71_03475, narH, narI), as in step 1 of module M00530.
Step 2: Nitrite => Nitric oxide. Nitric oxide + H2O + Ferricytochrome c <=> Nitrite + Ferrocytochrome c + H+ (R00783, EC 1.7.2.1). Catalysed by nitrite reductase (NO-forming): GXP71_03495. Alternatively: Nitric oxide + H2O + Oxidized azurin <=> Nitrite + Reduced azurin + H+ (R00785, EC 1.7.2.1). Catalysed by nitrite reductase (NO-forming): GXP71_03495.
Step 3: Nitric oxide => Nitrous oxide. Reaction R00294. No gene is listed for this step.
Step 4: Nitrous oxide => Nitrogen. Reaction R02804. No gene is listed for this step.

Modules complete in this genome:
Dissimilatory nitrate reduction, nitrate => ammonia (M00530)
